MetaCyc:NAD de novo biosynthesis I in Arabidopsis thaliana
Subsystem of Model Exported from COBRA Toolbox (emilpaulitz/PCM), a genome-scale metabolic model of Arabidopsis thaliana. It holds 6 reactions and 10 genes.

- O2, oxygen + Aspartate => Hydrogen peroxide + iminoaspartate in the chloroplast. L-aspartate:oxygen oxidoreductase (EC 1.4.3.16), no gene assigned. Rhea 25876, 25877; KEGG R00481; MetaNetX MNXR198894.
- Dihydroxyacetone phosphate + iminoaspartate => 2 H2O, water + Orthophosphate + H+, proton + quinolinate in the chloroplast. Quinolinate synthase (EC 2.5.1.72), no gene assigned. Rhea 25888, 25889; KEGG R04292; MetaNetX MNXR195550.
- H2O, water + Adenosine 5-triphosphate + Glutamine + Deamino-NAD+ => NAD+ + Diphosphate, Pyrophosphate + Adenosine 5-monophosphate + Glutamate + H+, proton in the chloroplast. deamido-NAD+:L-glutamine amido-ligase (AMP-forming) (EC 6.3.5.1), encoded by Potri.003G143700 or Potri.001G087400. Rhea 24384, 24385; KEGG R00257; MetaNetX MNXR190938. Evidence and GPR from Uniprot or BRENDA
- 2 H+, proton + 5-Phosphoribosyl 1-pyrophosphate + quinolinate => CO2, carbon dioxide + Diphosphate, Pyrophosphate + Nicotinic acid ribonucleotide in the chloroplast. quinolinic acid phosphoribosyltransferase (EC 2.4.2.19), encoded by LOC113310050 or LOC113320837 or lcl_NC_039366.1_prot_XP_026414390.1_5926 or lcl_NC_039368.1_prot_XP_026424516.1_2029 or lcl_NC_039368.1_prot_XP_026424517.1_2030. Rhea 12733, 12734; KEGG R03348; MetaNetX MNXR188515.
- Adenosine 5-triphosphate + H+, proton + Nicotinic acid ribonucleotide => Diphosphate, Pyrophosphate + Deamino-NAD+ in the chloroplast. ATP:nicotinamide-nucleotide adenylyltransferase (EC 2.7.7.1, 2.7.7.18), encoded by Potri.005G032300 or Potri.013G021900 or Potri.T047200. Rhea 22860, 22861; KEGG R03005; MetaNetX MNXR188513. Evidence and GPR from Uniprot or BRENDA
- Adenosine 5-triphosphate + Ammonia + Deamino-NAD+ => NAD+ + Diphosphate, Pyrophosphate + Adenosine 5-monophosphate + H+, proton in the chloroplast. deamido-NAD+:ammonia ligase (AMP-forming) (EC 6.3.1.5, 6.3.5.1), encoded by unknown gene. Rhea 21188, 21189; KEGG R00189; MetaNetX MNXR188487. Evidence and GPR from Uniprot or BRENDA

Genes: LOC113310050, LOC113320837, lcl_NC_039366.1_prot_XP_026414390.1_5926, lcl_NC_039368.1_prot_XP_026424516.1_2029, lcl_NC_039368.1_prot_XP_026424517.1_2030, Potri.003G143700, Potri.001G087400, Potri.005G032300, Potri.013G021900, Potri.T047200